A KEGG organism pathway
Organism: Streptococcus sp. A12 (Prokaryotes > Bacteria > Bacilli > Streptococcus)
The steps and any description are KEGG's general ones. This genome's genes are matched to them by orthology.

Genes
* ATM98_01730: single-stranded-DNA-specific exonuclease RecJ [K07462; EC 3.1.-.-]
* ATM98_05165: single-stranded DNA-binding protein [K03111]
* ATM98_08035: single-stranded DNA-binding protein [K03111]
* ATM98_06865: recombinase RecF [K03629]
* ATM98_07145: DNA repair protein RecO [K03584]
* ATM98_00815: recombination protein RecR [K06187]
* ATM98_06565: DNA recombination/repair protein RecA [K03553]
* ATM98_07540: DNA polymerase I [K02335; EC 2.7.7.7]
* ATM98_06585: Holliday junction ATP-dependent DNA helicase RuvA [K03550]
* ATM98_07270: ATP-dependent DNA helicase RuvB [K03551; EC 5.6.2.4]
* ATM98_05045: ATP-dependent DNA helicase RecG [K03655; EC 5.6.2.4]
* ATM98_05840: exodeoxyribonuclease V subunit alpha [K03581; EC 3.1.11.5]
* dnaE (ATM98_01350): DNA polymerase III subunit alpha [K02337; EC 2.7.7.7]
* polC (ATM98_08360): DNA polymerase III subunit alpha [K03763; EC 2.7.7.7]
* ATM98_06935: DNA polymerase III subunit beta [K02338; EC 2.7.7.7]
* ATM98_01540: DNA polymerase III subunit gamma/tau [K02343; EC 2.7.7.7]
* ATM98_00960: DNA polymerase III subunit delta [K02340; EC 2.7.7.7]
* ATM98_04420: DNA polymerase III subunit delta' [K02341; EC 2.7.7.7]
* ATM98_05925: DNA polymerase III subunit epsilon [K02342; EC 2.7.7.7]
* ATM98_00035: primosomal protein N' [K04066; EC 5.6.2.4]

This pathway is Homologous recombination - Streptococcus sp. A12.
KEGG pathway stra03440
Class: Genetic Information Processing > Replication and repair
